Purine catabolism in Acinetobacter calcoaceticus TG19588
Subsystem of AGORA2 Acinetobacter calcoaceticus TG19588, a genome-scale metabolic model of Acinetobacter calcoaceticus TG19588, version 2.01. It holds 15 reactions and 24 genes.

- 5-amino-1-(5-phospho-D-ribosyl)imidazole-4-carboxylate + H+ -> 5-amino-1-(5-phospho-D-ribosyl)imidazole + CO2 in the cytosol. 5aizc decarboxylase (EC 4.1.1.21), encoded by (B790_RS0118745 and B790_RS0118740) or B790_RS0118745 or B790_RS0118740.
- 5-Hydroxyisourate + H2O <-> 5-Hydroxy-2-oxo-4-ureido-2,5-dihydro-1H-imidazole-5-carboxylate + H+ in the cytosol. 5-Hydroxyisourate amidohydrolase, encoded by B790_RS0104795 or pyrC or B790_RS0105305.
- Adenosine + H2O + H+ -> Inosine + Ammonium in the cytosol. Adenosine Deaminase (EC 3.5.4.4), encoded by B790_RS0106830 or DY143_RS03860 or B790_RS0104920 or add.
- Inosine + phosphate <-> Hypoxanthine + alpha-D-Ribose 1-phosphate in the cytosol. Purine-Nucleoside Phosphorylase (Inosine) (EC 2.4.2.1, 2.4.2.15), encoded by B790_RS0116020.
- Deoxyinosine + phosphate <-> 2-Deoxy-D-ribose 1-phosphate + Hypoxanthine in the cytosol. Purine-Nucleoside Phosphorylase (Deoxyinosine) (EC 2.4.2.1, 2.4.2.4), encoded by B790_RS0116020.
- 2-deoxyadenosine + phosphate <-> 2-Deoxy-D-ribose 1-phosphate + Adenine in the cytosol. Purine-Nucleoside Phosphorylase (Deoxyadenosine) (EC 2.4.2.1), encoded by B790_RS0116020.
- Deoxyguanosine + phosphate <-> 2-Deoxy-D-ribose 1-phosphate + Guanine in the cytosol. Purine-Nucleoside Phosphorylase (Deoxyguanosine) (EC 2.4.2.1, 2.4.2.4), encoded by B790_RS0116020.
- Guanine + H2O + H+ -> Ammonium + Xanthine in the cytosol. Guanine Deaminase (EC 3.5.4.3), encoded by (guaD or B790_RS0118695) or (add or B790_RS0104920 or DY143_RS03860 or B790_RS0106830).
- 5-Phospho-alpha-D-ribose 1-diphosphate + Xanthine -> Diphosphate + Xanthosine 5-phosphate in the cytosol. xanthine phosphoribosyltransferase (EC 2.4.2.22, 2.4.2.8), encoded by B790_RS0118685 or (DY143_RS16400 or B790_RS0113945).
- H2O + NAD+ + Xanthine -> H+ + NADH + Urate in the cytosol. Xanthine:NAD+ Oxidoreductase (EC 1.17.1.4), encoded by B790_RS0110790 and B790_RS0110785 and B790_RS0110790.
- Guanosine + phosphate <-> Guanine + alpha-D-Ribose 1-phosphate in the cytosol. Purine-Nucleoside Phosphorylase (Guanosine) (EC 2.4.2.1, 2.4.2.15), encoded by B790_RS0116020.
- Adenosine + H2O -> Adenine + D-ribose in the cytosol. adenosine hydrolase (EC 3.2.2.8), encoded by B790_RS0110665 or ahcY.
- allantoate + H2O <-> (-)-Ureidoglycolate + Urea in the cytosol. Allantoate amidinohydrolase (EC 3.5.3.4), encoded by (alc or B790_RS0115700) or hutG.
- Allantoin <-> (R)-Allantoin in the cytosol. (S)(+)-Allantoin racemase, encoded by B790_RS0103065.
- H2O + IMP -> Inosine + phosphate in the cytosol. 5-Nucleotidase (IMP) (EC 3.1.3.5, 3.1.3.99), encoded by B790_RS0101105.